Alanine, aspartate and glutamate metabolism - Candidatus Carsonella ruddii HC
KEGG pathway crh00250
Organism: Candidatus Carsonella ruddii HC (Prokaryotes > Bacteria > other Gammaproteobacteria > Carsonella)
Projected from a reference pathway through KEGG orthologs, so not all of it need apply to this organism.
Class: Metabolism > Amino acid metabolism

Reactions:
L-Glutamine => Ammonia + L-Glutamate. L-Glutamine + H2O <=> L-Glutamate + Ammonia (R00256, EC 6.3.5.5). Catalysed by carbamoyl-phosphate synthase large subunit: carB (A353_090); carbamoyl-phosphate synthase small subunit: carA-2 (A353_089).
L-Glutamine => Carbamoyl phosphate. 2 ATP + L-Glutamine + HCO3- + H2O <=> 2 ADP + Orthophosphate + L-Glutamate + Carbamoyl phosphate (R00575, EC 6.3.5.5). Catalysed by carbamoyl-phosphate synthase large subunit: carB; carbamoyl-phosphate synthase small subunit: carA-2.
(S)-1-Pyrroline-5-carboxylate <=> L-Glutamate. (S)-1-Pyrroline-5-carboxylate + NAD+ + 2 H2O <=> L-Glutamate + NADH + H+ (R00707, EC 1.2.1.88). Catalysed by RHH-type transcriptional regulator, proline utilization regulon repressor / proline dehydrogenase / delta 1-pyrroline-5-carboxylate dehydrogenase: putA (A353_0105).
(S)-1-Pyrroline-5-carboxylate <=> L-Glutamate. (S)-1-Pyrroline-5-carboxylate + NADP+ + 2 H2O <=> L-Glutamate + NADPH + H+ (R00708, EC 1.2.1.88). Catalysed by RHH-type transcriptional regulator, proline utilization regulon repressor / proline dehydrogenase / delta 1-pyrroline-5-carboxylate dehydrogenase: putA.
L-Aspartate => N6-(1,2-Dicarboxyethyl)-AMP. GTP + IMP + L-Aspartate <=> GDP + Orthophosphate + N6-(1,2-Dicarboxyethyl)-AMP (R01135, EC 6.3.4.4). Catalysed by adenylosuccinate synthase: purA (A353_034).
L-Aspartate => N-(L-Arginino)succinate. ATP + L-Citrulline + L-Aspartate <=> AMP + Diphosphate + N-(L-Arginino)succinate (R01954, EC 6.3.4.5). Catalysed by argininosuccinate synthase: argG (A353_0136).
N-(L-Arginino)succinate => Fumarate. N-(L-Arginino)succinate <=> Fumarate + L-Arginine (R01086, EC 4.3.2.1). Catalysed by argininosuccinate lyase: argH (A353_0217).
